One subsystem of AGORA2 Campylobacter coli 90 3, a genome-scale metabolic model of Campylobacter coli 90 3, version 2.01: 3 reactions and 3 genes.

1. 6, 7-Dihydropteridine Reductase, EC 1.5.1.34
   6,7-dihydrobiopterin + H+ + NADH → NAD+ + 5,6,7,8-tetrahydrobiopterin  (cytosol)
   Genes: CCO10_RS07065 or CCO10_RS07070
   MetaNetX MNXR97436

2. GTP Cyclohydrolase I, EC 3.5.4.16
   GTP + H2O → 7,8-dihydroneopterin 3-triphosphate(4-) + Formate + H+  (cytosol)
   Genes: 887286.3.661_1.peg
   Rhea 17476; KEGG R00424; MetaNetX MNXR100453

3. NADPH:6, 7-Dihydropteridine Oxidoreductase Ec:1.5.1.34
   6,7-dihydrobiopterin + H+ + NADPH → NADP+ + 5,6,7,8-tetrahydrobiopterin  (cytosol)
   Genes: CCO10_RS07070 or CCO10_RS07065
   MetaNetX MNXR105334

Subsystem: Tetrahydrobiopterin metabolism